Terpenoid backbone biosynthesis in Staphylococcus xylosus NJ
Subsystem of AGORA2 Staphylococcus xylosus NJ, a genome-scale metabolic model of Staphylococcus xylosus NJ, version 2.01. It holds 9 reactions and 7 genes.

1. Dehydrosqualene desaturase (EC 1.14.99.-), EC 1.3.8.2
   Dehydrosqualene + 3 FAD => 4,4-Diaponeurosporene + 3 FADH2  (cytosol)
   Genes: g.31520.CDS.2737 or g.31520.CDS.1725

2. geranylgeranyltranstransferase, EC 2.5.1.81
   2-trans,6-trans,10-trans-geranylgeranyl diphosphate(3-) + Isopentenyl diphosphate => all-trans-Pentaprenyl diphosphate + Diphosphate  (cytosol)
   Genes: ((g.31520.CDS.2347)) or ((g.31520.CDS.2328))

3. trans-pentaprenyltranstransferase, EC 2.5.1.90
   Isopentenyl diphosphate + all-trans-Pentaprenyl diphosphate => all-trans-Hexaprenyl diphosphate + Diphosphate  (cytosol)
   Genes: ((g.31520.CDS.2347)) or ((g.31520.CDS.2328))

4. trans-hexaprenyltranstransferase, EC 2.5.1.30
   all-trans-Hexaprenyl diphosphate + Isopentenyl diphosphate => all-trans-Heptaprenyl diphosphate + Diphosphate  (cytosol)
   Genes: (g.31520.CDS.2328) and (g.31520.CDS.2347)

5. all-trans-Heptaprenyltransferase, EC 2.5.1.90
   all-trans-Heptaprenyl diphosphate + Isopentenyl diphosphate => all-trans-Octaprenyl diphosphate + Diphosphate  (cytosol)

6. Hexaprenyl-pyrophosphate-synthase, EC 2.5.1.83
   Farnesyl diphosphate + 3 Isopentenyl diphosphate => all-trans-Hexaprenyl diphosphate + 3 Diphosphate  (cytosol)

7. 2-C-methyl-D-erythritol 4-phosphate cytidylyltransferase, EC 2.7.7.60
   2-C-methyl-D-erythritol 4-phosphate + CTP + H+ => 4-(cytidine 5-diphospho)-2-C-methyl-D-erythritol + Diphosphate  (cytosol)
   Genes: g.31520.CDS.1355 or g.31520.CDS.2408

8. 4-(cytidine 5-diphospho)-2-C-methyl-D-erythritol kinase, EC 2.7.1.148
   4-(cytidine 5-diphospho)-2-C-methyl-D-erythritol + ATP => 2-phospho-4-(cytidine 5-diphospho)-2-C-methyl-D-erythritol + ADP + H+  (cytosol)
   Genes: g.31520.CDS.674

9. prenyl transferase, EC 2.5.1.30
   Farnesyl diphosphate + 4 Isopentenyl diphosphate => all-trans-Heptaprenyl diphosphate + 4 Diphosphate  (cytosol)